Amino Sugar and Nucleotide Sugar Metabolism II (SMP0440738)

Organism: Vibrio fluvialis PG41
Category: Metabolite Pathway / Metabolic
Propagated by homology from SMP0000906

Summary:
The synthesis of amino sugars and nucleotide sugars starts with the phosphorylation of N-Acetylmuramic acid (MurNac) through its transport from the periplasmic space to the cytoplasm. Once in the cytoplasm, MurNac and water undergo a reversible reaction through a N-acetylmuramic acid 6-phosphate etherase, producing a D-lactic acid and N-Acetyl-D-Glucosamine 6-phosphate. This latter compound can also be introduced into the cytoplasm through a phosphorylating PTS permase in the inner membrane that allows for the transport of N-Acetyl-D-glucosamine from the periplasmic space. N-Acetyl-D-Glucosamine 6-phosphate can also be obtained from chitin dependent reactions. Chitin is hydrated through a bifunctional chitinase to produce chitobiose. This in turn gets hydrated by a beta-hexosaminidase to produce N-acetyl-D-glucosamine. The latter undergoes an atp dependent phosphorylation leading to the production of N-Acetyl-D-Glucosamine 6-phosphate. N-Acetyl-D-Glucosamine 6-phosphate is then be deacetylated in order to produce Glucosamine 6-phosphate through a N-acetylglucosamine-6-phosphate deacetylase. This compound can either be isomerized or deaminated into Beta-D-fructofuranose 6-phosphate through a glucosamine-fructose-6-phosphate aminotransferase and a glucosamine-6-phosphate deaminase respectively. Glucosamine 6-phosphate undergoes a reversible reaction to glucosamine 1 phosphate through a phosphoglucosamine mutase. This compound is then acetylated through a bifunctional protein glmU to produce a N-Acetyl glucosamine 1-phosphate. N-Acetyl glucosamine 1-phosphate enters the nucleotide sugar synthesis by reacting with UTP and hydrogen ion through a bifunctional protein glmU releasing pyrophosphate and a Uridine diphosphate-N-acetylglucosamine.This compound can either be isomerized into a UDP-N-acetyl-D-mannosamine or undergo a reaction with phosphoenolpyruvic acid through UDP-N-acetylglucosamine 1-carboxyvinyltransferase releasing a phosphate and a UDP-N-Acetyl-alpha-D-glucosamine-enolpyruvate. UDP-N-acetyl-D-mannosamine undergoes a NAD dependent dehydrogenation through a UDP-N-acetyl-D-mannosamine dehydrogenase, releasing NADH, a hydrogen ion and a UDP-N-Acetyl-alpha-D-mannosaminuronate, This compound is then used in the production of enterobacterial common antigens. UDP-N-Acetyl-alpha-D-glucosamine-enolpyruvate is reduced through a NADPH dependent UDP-N-acetylenolpyruvoylglucosamine reductase, releasing a NADP and a UDP-N-acetyl-alpha-D-muramate. This compound is involved in the D-glutamine and D-glutamate metabolism.